A KEGG organism pathway
Organism: Streptococcus constellatus subsp. pharyngis C1050 (Prokaryotes > Bacteria > Bacilli > Streptococcus)
The steps and any description are KEGG's general ones. This genome's genes are matched to them by orthology.

## Reactions
L-Glutamate => gamma-L-Glutamyl-L-cysteine. ATP + L-Glutamate + L-Cysteine <=> ADP + Orthophosphate + gamma-L-Glutamyl-L-cysteine (R00894, EC 6.3.2.2). Catalysed by glutamate---cysteine ligase / glutathione synthase: gshA (SCI_0161).
gamma-L-Glutamyl-L-cysteine => Glutathione. ATP + gamma-L-Glutamyl-L-cysteine + Glycine <=> ADP + Orthophosphate + Glutathione (R00497, EC 6.3.2.3). Catalysed by glutamate---cysteine ligase / glutathione synthase: gshA.
NADPH + Glutathione disulfide => NADP+ + Glutathione. 2 Glutathione + NADP+ <=> Glutathione disulfide + NADPH + H+ (R00115, EC 1.8.1.7). Catalysed by glutathione reductase (NADPH): gor (SCI_0699).
Glutathione => Glutathione disulfide. Hydrogen peroxide + 2 Glutathione <=> Glutathione disulfide + 2 H2O (R00274, EC 1.11.1.9). Catalysed by glutathione peroxidase: SCI_1643.
Cys-Gly => Glycine + L-Cysteine. Cys-Gly + H2O <=> L-Cysteine + Glycine (R00899, EC 3.4.11.2). Catalysed by aminopeptidase N: pepN (SCI_0684).
R-S-Cysteinylglycine => S-Substituted L-cysteine + Glycine. R-S-Cysteinylglycine + H2O <=> S-Substituted L-cysteine + Glycine (R04951, EC 3.4.11.2). Catalysed by aminopeptidase N: pepN.
NADP+ => NADPH. 6-Phospho-D-gluconate + NADP+ <=> D-Ribulose 5-phosphate + CO2 + NADPH + H+ (R01528, EC 1.1.1.44). Catalysed by 6-phosphogluconate dehydrogenase: gnd (SCI_1517).
NADP+ => NADPH. beta-D-Glucose 6-phosphate + NADP+ <=> D-Glucono-1,5-lactone 6-phosphate + NADPH + H+ (R02736, EC 1.1.1.363, 1.1.1.49). Catalysed by glucose-6-phosphate 1-dehydrogenase: zwf (SCI_1123).

This pathway is Glutathione metabolism - Streptococcus constellatus subsp. pharyngis C1050.
KEGG pathway scg00480
Class: Metabolism > Metabolism of other amino acids
